One subsystem of Path2Models BMID000000142001, a genome-scale metabolic model of Vulcanisaeta moutnovskia (strain 768-28): 3 reactions and 4 genes.
The model assigns no subsystems; reactions are grouped by the KEGG pathway of their KEGG reaction, so a group may be only a fragment of its pathway. Arrows are two-way because the pipeline did not curate directions.

1. L-Phenylalanine:2-oxoglutarate aminotransferase, EC 2.6.1.1, 2.6.1.24, 2.6.1.42, 2.6.1.5, 2.6.1.57, 2.6.1.58, 2.6.1.60, 2.6.1.7, 2.6.1.9
   2-oxoglutarate + L-phenylalanine <=> keto-phenylpyruvate + L-glutamate  (intracellular)
   Genes: VMUT_RS00025 or VMUT_RS04020 or VMUT_RS07955 or MetaCyc_GHEG_1359_MONOMER

2. L-phenylalanine:pyruvate aminotransferase, EC 2.6.1.58
   pyruvate + L-phenylalanine <=> keto-phenylpyruvate + L-alanine zwitterion  (intracellular)
   Genes: VMUT_RS00025 or VMUT_RS04020 or VMUT_RS07955

3. (S)-2-Amino-6-oxohexanoate hydro-lyase (spontaneous), EC 1.4.1.18
   H(+) + H2O + L-1-piperideine-6-carboxylate <=> allysine zwitterion  (intracellular)

Genes: VMUT_RS00025, VMUT_RS04020, VMUT_RS07955, MetaCyc_GHEG_1359_MONOMER

Subsystem: Tropane, piperidine and pyridine alkaloid biosynthesis